SRR9220386.asm1 (Gibbons-Lab/2021_microbiome_course_data): Lysine biosynthesis
Organism: an organism or community that the file does not name
7 reactions and 3 genes.
The model file names no subsystems; reactions are grouped by the subsystem or pathway that their identifiers have in BiGG, VMH, KEGG or MetaCyc, so a group may be only a fragment of its pathway.

1. Dihydrodipicolinate reductase (NADH) reversible, EC 1.3.1.26
   2,3-Dihydrodipicolinate + H+ + Nicotinamide adenine dinucleotide - reduced -> Nicotinamide adenine dinucleotide + 2,3,4,5-Tetrahydrodipicolinate  (cytosol)
   Genes: k141_0_15
   MetaNetX MNXR134417

2. L-2,3,4,5-tetrahydrodipicolinate N2-acetyltransferase, EC 2.3.1.-, 2.3.1.89
   Acetyl-CoA + H2O + 2,3,4,5-Tetrahydrodipicolinate <-> Coenzyme A + N-Acetyl-L-2-amino-6-oxopimelate  (cytosol)
   Genes: k141_0_16
   Rhea 13085, 13086; KEGG R04364; MetaNetX MNXR95864

3. E N-acetyl-L,L-diaminopimelate aminotransferase, EC 2.6.1.-
   L-Glutamate + N-Acetyl-L-2-amino-6-oxopimelate <-> 2-Oxoglutarate + N6-Acetyl-LL-2,6-diaminoheptanedioate  (cytosol)
   Rhea 25315, 25316; KEGG R04467; MetaNetX MNXR95434

4. AACT
   Acetyl-CoA + 2-Oxoglutarate + H2O + 2 H+ <-> Coenzyme A + 2 Hydroxybutane 1 2 4 tricarboxylate C7H7O7  (cytosol)

5. HCITI
   2 Hydroxybutane 1 2 4 tricarboxylate C7H7O7 <-> Homoisocitrate C7H7O7  (cytosol)

6. HICITD
   Homoisocitrate C7H7O7 + Nicotinamide adenine dinucleotide <-> 2 Oxoadipate + CO2 + 3 H+ + Nicotinamide adenine dinucleotide - reduced  (cytosol)

7. N-acetyl-L,L-diaminopimelate deacetylase, EC 3.5.1.47
   H2O + N6-Acetyl-LL-2,6-diaminoheptanedioate <-> LL-2,6-Diaminoheptanedioate + Acetate  (cytosol)
   Genes: k141_0_19
   Rhea 20405, 20406; KEGG R02733; MetaNetX MNXR97140